Phenylalanine, tyrosine and tryptophan biosynthesis in Lactiplantibacillus plantarum
Subsystem of Lactobacillus plantarum strain Nizo2802 (Tjmoutinho/Lactobacillus), a genome-scale metabolic model of Lactiplantibacillus plantarum. It holds 16 reactions and 15 genes.
The model file names no subsystems; reactions are grouped by the subsystem or pathway that their identifiers have in BiGG, VMH, KEGG or MetaCyc, so a group may be only a fragment of its pathway.

1. ATP:shikimate 3-phosphotransferase, EC 2.7.1.71
   ATP + Shikimate <-> ADP + H+ + 3-phosphoshikimate  (cytosol)
   Genes: 1590_._214_._peg_._1435

2. Phosphoenolpyruvate:3-phosphoshikimate 5-O-(1-carboxyvinyl)-transferase, EC 2.5.1.19
   Phosphoenolpyruvate + 3-phosphoshikimate -> Phosphate + 5-O--1-Carboxyvinyl-3-phosphoshikimate  (cytosol)

3. 5-O-(1-Carboxyvinyl)-3-phosphoshikimate phosphate-lyase (chorismate-forming), EC 4.2.3.5
   5-O--1-Carboxyvinyl-3-phosphoshikimate -> Phosphate + Chorismate  (cytosol)
   Genes: 1590_._214_._peg_._1439

4. Chorismate pyruvate-lyase (amino-accepting), EC 4.1.3.27
   L-Glutamine + Chorismate -> Pyruvate + L-Glutamate + H+ + Anthranilate  (cytosol)
   Genes: 1590_._214_._peg_._2802

5. N-(5-Phospho-D-ribosyl)anthranilate:pyrophosphate phosphoribosyl-transferase, EC 2.4.2.18
   Anthranilate + PRPP -> PPi + H+ + N-5-phosphoribosyl-anthranilate  (cytosol)
   Genes: 1590_._214_._peg_._2804

6. N-(5-Phospho-beta-D-ribosyl)anthranilate ketol-isomerase, EC 5.3.1.24
   N-5-phosphoribosyl-anthranilate <-> 1-(2-carboxyphenylamino)-1-deoxyribulose 5-phosphate  (cytosol)
   Genes: 1590_._214_._peg_._2806

7. 1-(2-Carboxyphenylamino)-1-deoxy-D-ribulose-5-phosphate carboxy-lyase(cyclizing), EC 4.1.1.48
   H+ + 1-(2-carboxyphenylamino)-1-deoxyribulose 5-phosphate -> H2O + CO2 + Indoleglycerol phosphate  (cytosol)
   Genes: 1590_._214_._peg_._2805

8. (1S,2R)-1-C-(indol-3-yl)glycerol 3-phosphate D-glyceraldehyde-3-phosphate-lyase, EC 4.1.2.8, 4.2.1.20
   Indoleglycerol phosphate <-> Glyceraldehyde3-phosphate + indol  (cytosol)
   Genes: 1590_._214_._peg_._2807 and 1590_._214_._peg_._2808

9. L-serine hydro-lyase (adding indole; L-tryptophan-forming), EC 4.2.1.122, 4.2.1.20
   L-Serine + indol -> H2O + L-Tryptophan  (cytosol)
   Genes: 1590_._214_._peg_._2807 and 1590_._214_._peg_._2808

10. chorismate pyruvate-lyase (amino-accepting; anthranilate-forming), EC 4.1.3.27
   NH3 + Chorismate -> H2O + Pyruvate + H+ + Anthranilate  (cytosol)
   Genes: 1590_._214_._peg_._2802

11. Prephenate:NAD+ oxidoreductase(decarboxylating), EC 1.3.1.12
   NAD + Prephenate -> NADH + CO2 + p-hydroxyphenylpyruvate  (cytosol)
   Genes: 1590_._214_._peg_._1436

12. Prephenate:NADP+ oxidoreductase(decarboxylating), EC 1.3.1.13
   NADP + Prephenate -> NADPH + CO2 + p-hydroxyphenylpyruvate  (cytosol)
   Genes: 1590_._214_._peg_._1436

13. Shikimate:NADP+ 3-oxidoreductase, EC 1.1.1.25, 1.1.1.282
   NADP + Shikimate <-> NADPH + H+ + 3-Dehydroshikimate  (cytosol)
   Genes: 1590_._214_._peg_._1619 or 1590_._214_._peg_._1622 or 1590_._214_._peg_._1623

14. Phosphoenolpyruvate:D-erythrose-4-phosphate C-(1-carboxyvinyl)transferase (phosphate hydrolysing, 2-carboxy-2-oxoethyl-forming), EC 2.5.1.54, 4.1.2.15
   H2O + Phosphoenolpyruvate + D-Erythrose4-phosphate -> Phosphate + DAHP  (cytosol)
   Genes: 1590_._214_._peg_._208

15. 2-Dehydro-3-deoxy-D-arabino-heptonate 7-phosphate phosphate-lyase (cyclyzing), EC 4.2.3.4
   DAHP -> Phosphate + 5-Dehydroquinate  (cytosol)
   Genes: 1590_._214_._peg_._209

16. 3-Dehydroquinate hydro-lyase, EC 4.2.1.10
   5-Dehydroquinate -> H2O + 3-Dehydroshikimate  (cytosol)
   Genes: 1590_._214_._peg_._1618

Genes: 1590_._214_._peg_._2807, 1590_._214_._peg_._2808, 1590_._214_._peg_._1435, 1590_._214_._peg_._1436, 1590_._214_._peg_._209, 1590_._214_._peg_._2802, 1590_._214_._peg_._1619, 1590_._214_._peg_._1622, 1590_._214_._peg_._1623, 1590_._214_._peg_._1439, 1590_._214_._peg_._2806, 1590_._214_._peg_._2804, 1590_._214_._peg_._1618, 1590_._214_._peg_._208, 1590_._214_._peg_._2805